AGORA2 Enterococcus faecium C309: Glycolysis/gluconeogenesis
Organism: Enterococcus faecium C309
31 reactions and 79 genes.

1. 6-phospho-beta-glucosidase, EC 3.2.1.86
   Water + Salicin 6-phosphate → 2-(Hydroxymethyl)phenol + D-Glucose 6-phosphate  (cytosol)
   Genes: WP_002296967.1 or Y51_RS0116290 or Y51_RS0109670 or E6A31_RS02705 [WP_002293829.1] or WP_002305595.1 or WP_002294677.1 or Y51_RS0105465 or Y51_RS0105480 or Y51_RS0106645 or WP_002305593.1 or Y51_RS0106640 or WP_002293840.1 or Y51_RS0103935 or WP_002302942.1
   MetaNetX MNXR68225

2. alpha-D-Glucose 6-phosphate ketol-isomerase, EC 5.3.1.9
   D-Glucose 6-phosphate ⇌ beta-D-glucose 6-phosphate  (cytosol)
   Genes: WP_002288574.1_B or Y51_RS0111090 or Y51_RS0113275 or WP_002288574.1_A
   MetaNetX MNXR69084

3. beta-D-Glucose 6-phosphate ketol-isomerase, EC 5.3.1.9
   beta-D-glucose 6-phosphate ⇌ D-Fructose 6-phosphate  (cytosol)
   Genes: WP_002288574.1_B or Y51_RS0111090 or Y51_RS0113275 or WP_002288574.1_A
   MetaNetX MNXR82946

4. Phosphofructokinase, EC 2.7.1.11
   ATP + D-Fructose 6-phosphate → ADP + D-Fructose 1,6-bisphosphate + proton  (cytosol)
   Genes: 1176489.3.547_22.peg
   MetaNetX MNXR102507

5. Fructose-Bisphosphate Aldolase, EC 4.1.2.13
   D-Fructose 1,6-bisphosphate ⇌ Dihydroxyacetone phosphate + Glyceraldehyde 3-phosphate  (cytosol)
   Genes: 1176489.3.1035_5.peg or 1176489.3.2901_5.peg
   Rhea 14732; KEGG R01068; MetaNetX MNXR99459

6. Triose-Phosphate Isomerase, EC 5.3.1.1
   Dihydroxyacetone phosphate ⇌ Glyceraldehyde 3-phosphate  (cytosol)
   Genes: 1176489.3.151_45.peg
   KEGG R01015; MetaNetX MNXR104918

7. Glyceraldehyde-3-Phosphate Dehydrogenase, EC 1.2.1.12, 1.2.1.59
   Glyceraldehyde 3-phosphate + Nicotinamide adenine dinucleotide + hydrogenphosphate ⇌ 3-Phospho-D-glyceroyl phosphate + proton + Nicotinamide adenine dinucleotide - reduced  (cytosol)
   Genes: 1176489.3.153_11.peg or 1176489.3.486_11.peg
   Rhea 10303; KEGG R01061; MetaNetX MNXR100040

8. Diphosphoglyceromutase, EC 5.4.2.4
   3-Phospho-D-glyceroyl phosphate ⇌ 2,3-bisphosphonato-D-glycerate(5-) + proton  (cytosol)
   Genes: Y51_RS0102285 or WP_002286827.1
   MetaNetX MNXR97765

9. Phosphoglycerate Kinase, EC 2.7.2.3
   3-Phospho-D-glycerate + ATP ⇌ 3-Phospho-D-glyceroyl phosphate + ADP  (cytosol)
   Genes: 1176489.3.152_30.peg
   Rhea 14804; KEGG R01512; MetaNetX MNXR102538

10. Fructose-Bisphosphatase, EC 3.1.3.11
   D-Fructose 1,6-bisphosphate + Water → D-Fructose 6-phosphate + hydrogenphosphate  (cytosol)
   Genes: 1176489.3.592_9.peg
   MetaNetX MNXR99465

11. Glucose-6-Phosphate Isomerase, EC 5.3.1.9
   D-Glucose 6-phosphate ⇌ D-Fructose 6-phosphate  (cytosol)
   Genes: 1176489.3.2209_27.peg or 1176489.3.2660_27.peg
   MetaNetX MNXR102535

12. phosphoglucomutase, EC 5.4.2.2
   beta D-Glucose 1-phosphate ⇌ beta-D-glucose 6-phosphate  (cytosol)
   Genes: (Y51_RS0107905 or pgmB [WP_002286375.1] or Y51_RS0111475 or Y51_RS0110045 or pgmB [WP_002288121.1] or Y51_RS0116200 or Y51_RS0115340) or (Y51_RS0116200 or Y51_RS0115340 or pgmB [WP_002288121.1] or pgmB [WP_002286375.1] or Y51_RS0110045 or Y51_RS0111475 or Y51_RS0107905)
   MetaNetX MNXR6562

13. Phosphoglucomutase, EC 5.4.2.2, 5.4.2.5, 5.4.2.8
   D-Glucose 1-phosphate ⇌ D-Glucose 6-phosphate  (cytosol)
   Genes: (WP_002305596.1 or Y51_RS0106630) or (Y51_RS0107905 or Y51_RS0111475 or pgmB [WP_002286375.1] or Y51_RS0110045 or pgmB [WP_002288121.1] or Y51_RS0115340 or Y51_RS0116200)
   KEGG R08639; MetaNetX MNXR102548

14. Salicin 6 phosphate glucohydrolase, EC 3.2.1.86
   Water + Salicin 6-phosphate → 2-(Hydroxymethyl)phenol + beta-D-glucose 6-phosphate  (cytosol)
   Genes: (Y51_RS0105465 or E6A31_RS02705 [WP_002293829.1] or Y51_RS0109670 or WP_002296967.1 or Y51_RS0116290 or WP_002305595.1 or WP_002294677.1 or WP_002293840.1 or Y51_RS0106640 or WP_002302942.1 or Y51_RS0103935 or Y51_RS0106645 or Y51_RS0105480 or WP_002305593.1) or (Y51_RS0106640 or WP_002293840.1 or Y51_RS0103935 or WP_002302942.1 or Y51_RS0106645 or Y51_RS0105480 or WP_002305593.1 or Y51_RS0105465 or Y51_RS0116290 or WP_002296967.1 or Y51_RS0109670 or E6A31_RS02705 [WP_002293829.1] or WP_002294677.1 or WP_002305595.1)
   MetaNetX MNXR54928

15. Arbutin 6-phosphate glucohydrolase, EC 3.2.1.86
   Arbutin 6-phosphate + Water → D-Glucose 6-phosphate + Hydroquinone  (cytosol)
   Genes: WP_002305593.1 or Y51_RS0106645 or Y51_RS0105480 or Y51_RS0103935 or WP_002302942.1 or Y51_RS0106640 or WP_002293840.1 or WP_002294677.1 or WP_002305595.1 or WP_002296967.1 or Y51_RS0116290 or Y51_RS0109670 or E6A31_RS02705 [WP_002293829.1] or Y51_RS0105465
   MetaNetX MNXR80352

16. Arbutin 6-phosphate glucohydrolase, EC 3.2.1.86
   Arbutin 6-phosphate + Water → beta-D-glucose 6-phosphate + Hydroquinone  (cytosol)
   Genes: (E6A31_RS02705 [WP_002293829.1] or Y51_RS0109670 or Y51_RS0116290 or WP_002296967.1 or WP_002294677.1 or WP_002305595.1 or Y51_RS0105465 or Y51_RS0105480 or Y51_RS0106645 or WP_002305593.1 or WP_002293840.1 or Y51_RS0106640 or WP_002302942.1 or Y51_RS0103935) or (WP_002305593.1 or Y51_RS0105480 or Y51_RS0106645 or WP_002302942.1 or Y51_RS0103935 or WP_002293840.1 or Y51_RS0106640 or WP_002294677.1 or WP_002305595.1 or Y51_RS0109670 or E6A31_RS02705 [WP_002293829.1] or Y51_RS0116290 or WP_002296967.1 or Y51_RS0105465)
   MetaNetX MNXR79708

17. Acetyl Coenzyme A Synthetase, EC 6.2.1.1
   Acetate + ATP + Coenzyme A → Acetyl-CoA + AMP + Diphosphate  (cytosol)
   Rhea 23179; KEGG R00235; MetaNetX MNXR95413

18. pyruvate dehydrogenase (dihydrolipoamide) reversible, EC 2.3.1.12
   S-Acetyldihydrolipoamide + Coenzyme A ⇌ Acetyl-CoA + dihydrolipoamide  (cytosol)
   Genes: Y51_RS0110535
   MetaNetX MNXR55828

19. pyruvate dehydrogenase (dihydrolipoamide dehydrogenase), EC 1.8.1.4
   dihydrolipoamide + Nicotinamide adenine dinucleotide → proton + lipoamide + Nicotinamide adenine dinucleotide - reduced  (cytosol)
   Genes: E6A31_RS02345 [WP_002286745.1] or Y51_RS0110540 or Y51_RS0102265
   MetaNetX MNXR55548

20. alpha-D-Hexose 1-phosphate 1,6-phosphomutase
   alpha-D-Hexose 1-phosphate ⇌ alpha-D-Hexose 6-phosphate  (cytosol)
   Genes: Y51_RS0115340 or Y51_RS0116200 or pgmB [WP_002288121.1] or pgmB [WP_002286375.1] or Y51_RS0110045 or Y51_RS0111475 or Y51_RS0107905

21. alcohol dehydrogenase (ethanol), EC 1.1.1.1, 1.1.1.71
   Ethanol + Nicotinamide adenine dinucleotide ⇌ Acetaldehyde + proton + Nicotinamide adenine dinucleotide - reduced  (cytosol)
   Genes: (WP_002287572.1_A or Y51_RS0109695 or WP_002287572.1_B or E6A31_RS02965 [WP_002287048.1] or Y51_RS0106435 or E6A31_RS13330 [WP_002288131.1] or WP_002303106.1 or E6A31_RS07065 [WP_002321677.1] or E6A31_RS00955 [WP_002294206.1]) or (E6A31_RS07065 [WP_002321677.1] or E6A31_RS00955 [WP_002294206.1] or WP_002303106.1 or Y51_RS0109695 or WP_002287572.1_B or E6A31_RS02965 [WP_002287048.1] or E6A31_RS13330 [WP_002288131.1] or Y51_RS0106435 or WP_002287572.1_A)
   Rhea 25293; KEGG R00754; MetaNetX MNXR95725

22. 6-phospho-beta-glucosidase, EC 3.2.1.86
   6-Phospho-beta-D-glucosyl-(1,4)-D-glucose + Water → D-Glucose 6-phosphate + D-glucose  (cytosol)
   Genes: (WP_002305593.1 or Y51_RS0106645 or Y51_RS0105480 or Y51_RS0103935 or WP_002302942.1 or Y51_RS0106640 or WP_002293840.1 or WP_002294677.1 or WP_002305595.1 or WP_002296967.1 or Y51_RS0116290 or E6A31_RS02705 [WP_002293829.1] or Y51_RS0109670 or Y51_RS0105465) or (WP_002302942.1 or Y51_RS0103935 or WP_002293840.1 or Y51_RS0106640 or WP_002305593.1 or Y51_RS0106645 or Y51_RS0105480 or Y51_RS0105465 or WP_002305595.1 or WP_002294677.1 or Y51_RS0109670 or E6A31_RS02705 [WP_002293829.1] or WP_002296967.1 or Y51_RS0116290)
   MetaNetX MNXR93692

23. aldose 1-epimerase (glucose), reversible, EC 5.1.3.3
   beta D-glucose ⇌ D-glucose  (cytosol)
   Genes: E6A31_RS05295 [WP_002296994.1] or Y51_RS0110050 or Y51_RS0102375 or Y51_RS0107400
   MetaNetX MNXR93728

24. Hexokinase (D-Glucose:ATP), EC 2.7.1.1, 2.7.1.2
   ATP + D-glucose → ADP + D-Glucose 6-phosphate + proton  (cytosol)
   Genes: E6A31_RS07985 [WP_002293901.1] or Y51_RS0107595
   Rhea 17828; KEGG R00299; MetaNetX MNXR100612

25. Enolase, EC 4.2.1.11
   D-Glycerate 2-phosphate ⇌ Water + Phosphoenolpyruvate  (cytosol)
   Genes: 1176489.3.150_3.peg
   Rhea 10167; KEGG R00658; MetaNetX MNXR97932

26. Pyruvate Kinase, EC 2.7.1.40
   ADP + proton + Phosphoenolpyruvate → ATP + Pyruvate  (cytosol)
   Genes: 1176489.3.548_36.peg
   Rhea 18160; KEGG R00200; MetaNetX MNXR103371

27. L-Lactate Dehydrogenase, EC 1.1.1.27
   L-lactate + Nicotinamide adenine dinucleotide ⇌ proton + Nicotinamide adenine dinucleotide - reduced + Pyruvate  (cytosol)
   Genes: (E6A31_RS12500 [WP_002287399.1] or Y51_RS0108400 or E6A31_RS06465 [WP_002289717.1] or Y51_RS0113155) or (E6A31_RS12500 [WP_002287399.1] or Y51_RS0108400 or E6A31_RS06465 [WP_002289717.1] or Y51_RS0113155)
   Rhea 23447; KEGG R00703; MetaNetX MNXR101040

28. fructose-1-phosphate kinase, EC 2.7.1.56
   ATP + D-Fructose 1-phosphate → ADP + D-Fructose 1,6-bisphosphate + proton  (cytosol)
   Genes: ((pfkB [WP_002288484.1] or Y51_RS0108880) and (WP_002350433.1 or Y51_RS0103650)) or (Y51_RS0102380 or E6A31_RS02120 [WP_002286858.1])
   MetaNetX MNXR2301

29. ATPD-glucose 6-phosphotransferase, EC 2.7.1.1
   ATP + beta D-glucose → ADP + beta-D-glucose 6-phosphate + proton  (cytosol)
   Genes: E6A31_RS07985 [WP_002293901.1] or Y51_RS0107595
   MetaNetX MNXR5673

30. Phosphofructokinase, EC 2.7.1.11
   ATP + D-Tagatose 6-phosphate → ADP + proton + D-Tagatose 1,6-biphosphate  (cytosol)
   Genes: ((Y51_RS0108880 or pfkB [WP_002288484.1]) and (Y51_RS0103650 or WP_002350433.1)) or (pfkA [WP_002304759.1] or Y51_RS0102825) or (E6A31_RS02690 [WP_002293834.1] or Y51_RS0107310 or Y51_RS0116260 or Y51_RS0106545) or ispE [WP_002296028.1] or (Y51_RS0102380 or E6A31_RS02120 [WP_002286858.1])
   MetaNetX MNXR4173

31. Phosphoglycerate Mutase, EC 5.4.2.1, 5.4.2.11, 5.4.2.12
   D-Glycerate 2-phosphate ⇌ 3-Phospho-D-glycerate  (cytosol)
   Genes: 1176489.3.1699_33.peg or 1176489.3.2315_33.peg or 1176489.3.3232_33.peg
   Rhea 15904; KEGG R01518; MetaNetX MNXR102547

Genes: WP_002296967.1, Y51_RS0116290, Y51_RS0109670, E6A31_RS02705, WP_002305595.1, WP_002294677.1, Y51_RS0105465, Y51_RS0105480, Y51_RS0106645, WP_002305593.1, Y51_RS0106640, WP_002293840.1, Y51_RS0103935, WP_002302942.1, Y51_RS0115340, Y51_RS0116200, pgmB, Y51_RS0110045, Y51_RS0111475, Y51_RS0107905, WP_002287572.1_A, Y51_RS0109695, WP_002287572.1_B, E6A31_RS02965, Y51_RS0106435, E6A31_RS13330, WP_002303106.1, E6A31_RS07065, E6A31_RS00955, Y51_RS0102285, WP_002286827.1, 1176489.3.150_3.peg, 1176489.3.1035_5.peg, 1176489.3.2901_5.peg, 1176489.3.592_9.peg, pfkB, Y51_RS0108880, WP_002350433.1, Y51_RS0103650, Y51_RS0102380, E6A31_RS02120, WP_002288574.1_B, Y51_RS0111090, Y51_RS0113275, WP_002288574.1_A, E6A31_RS05295, Y51_RS0110050, Y51_RS0102375, Y51_RS0107400, 1176489.3.153_11.peg, 1176489.3.486_11.peg, E6A31_RS07985, Y51_RS0107595, E6A31_RS12500, Y51_RS0108400, E6A31_RS06465, Y51_RS0113155, Y51_RS0110535, E6A31_RS02345, Y51_RS0110540, Y51_RS0102265, 1176489.3.547_22.peg, pfkA, Y51_RS0102825, E6A31_RS02690, Y51_RS0107310, Y51_RS0116260, Y51_RS0106545, ispE, 1176489.3.2209_27.peg, 1176489.3.2660_27.peg, 1176489.3.152_30.peg, 1176489.3.1699_33.peg, 1176489.3.2315_33.peg, 1176489.3.3232_33.peg, WP_002305596.1, Y51_RS0106630, 1176489.3.548_36.peg, 1176489.3.151_45.peg